Cardiolipin Biosynthesis CL(15:0/16:1(9Z)/16:1(9Z)/23:1(11Z)) (SMP0010926, PW011784)

Organism: Saccharomyces cerevisiae
Category: Metabolite Pathway / Metabolic

Summary
The biosynthesis of cardiolipin (CL) begins in the endoplasmic reticulum. Glycerone phosphate interacts with an NADPH resulting in the release of NADP and glycerol 3-phosphate. Glycerol 3-phosphate reacts with glycerol-3-phosphate O-acyltransferase resulting in the release of 1-acyl-sn-glycerol 3-phosphate (lysophosphatidic acid or LysoPA). The resulting compound reacts with an acyl-CoA via lysophosphatidate acyltransferase, resulting in the release of a phosphatidic acid (PA or 1,2-diacyl-sn-glycerol 3-phosphate). Phosphatidic acid is transported to the mitochondrial outer membrane. Once in, it gets transported into the mitochondrial inner membrane. The phosphatidic acid reacts with cytidine triphosphate through a phosphatidate cytidyltransferase resulting in the release of a CDP-diacylglycerol (CDP-DG). The resulting compound reacts with a glycerol 3-phosphate through a CDP-diacylglycerol-glycerol-3-phosphate 3-phosphatidyltransferase resulting in the release of cytidine monophosphate and phosphatidylglycerophosphate (PGP). PGP reacts with phosphatidylglycerophosphatase GEP4 resulting in the release of phosphatidylglycerol (PG). PG reacts with a CDP-DG through a cardiolipin synthase resulting in the release of CL and cytidine monophosphate. Cardiolipin remodelling begins with the removal of an acyl chain to form 1-monolysocardiolipin (1-MLCL) via the lipase Cld1p. This is followed by the enzyme Taz1p transferring an acyl chain from a phospholipid (e.g. phosphatidylcholine) to reform cardiolipin.

Reactions and transport
1. Hydrogen Ion + Glycerone phosphate + NADPH => NADP + Glycerol 3-phosphate
2. (2E)-Hexadecenoyl-CoA + Glycerol 3-phosphate => Coenzyme A + 1-palmitoylglycerol 3-phosphate; catalysed by Glycerol-3-phosphate O-acyltransferase (GPT2, SCT1)
3. Palmityl-CoA + 1-palmitoylglycerol 3-phosphate => Coenzyme A + PA(15:0/16:1(9Z)); catalysed by oleoyl-CoA: lysophosphatidate acyltransferase (LOA1, ALE1, TGL4, SLC1, TGL5)
4. Transport: PA(15:0/16:1(9Z)) [Endoplasmic Reticulum] => PA(15:0/16:1(9Z)) [Mitochondrial Outer Membrane]; transporter: ERMES COMPLEX (MMM1, MDM12, MDM10, MDM34)
5. Transport: PA(15:0/16:1(9Z)) [Mitochondrial Outer Membrane] => PA(15:0/16:1(9Z)) [Inner Membrane]; transporter: Ups1/Mdm35p heterodimer (UPS1, MDM35)
6. Cytidine triphosphate + Hydrogen Ion + PA(15:0/16:1(9Z)) => CDP-DG(15:0/16:1(9Z)) + Pyrophosphate; catalysed by Phosphatidate cytidylyltransferase (CDS1, TAM41); EC 2.7.7.41
7. CDP-DG(15:0/16:1(9Z)) + Glycerol 3-phosphate => Cytidine monophosphate + Hydrogen Ion + PGP(15:0/16:1(9Z)); catalysed by CDP-diacylglycerol--glycerol-3-phosphate 3-phosphatidyltransferase (PGS1); EC 2.7.8.5
8. Water + PGP(15:0/16:1(9Z)) => PG(15:0/16:1(9Z)) + Phosphate; catalysed by Phosphatidylglycerophosphatase GEP4, mitochondrial (GEP4); EC 3.1.3.27
9. PG(15:0/16:1(9Z)) + CDP-DG(16:1(9Z)/23:1(11Z)) => Cytidine monophosphate + CL(15:0/16:1(9Z)/16:1(9Z)/23:1(11Z)) + Hydrogen Ion; catalysed by Cardiolipin synthase (CMP-forming) (CRD1); EC 2.7.8.41
10. CL(15:0/16:1(9Z)/16:1(9Z)/23:1(11Z)) => CL(15:0/16:1(9Z)/16:1(9Z)/23:1(11Z)) (the change is not specified)
11. CL(15:0/16:1(9Z)/16:1(9Z)/23:1(11Z)) => 1-MLCL(0:0/16:0/16:0/16:0); catalysed by lipase Cldp1 (CENPK1137D_3078)
12. 1-MLCL(0:0/16:0/16:0/16:0) => 2-MLCL(16:0/16:0/16:0/0:0)
13. 2-MLCL(16:0/16:0/16:0/0:0) => 2-MLCL(16:0/16:0/16:0/0:0) (the change is not specified)
14. 2-MLCL(16:0/16:0/16:0/0:0) => CL(15:0/16:1(9Z)/16:1(9Z)/23:1(11Z)); catalysed by transacylase Taz1p (CENPK1137D_1833)

Proteins
Glycerol-3-phosphate O-acyltransferase 2 (GPT2, P36148); Glycerol-3-phosphate O-acyltransferase 1 (SCT1, P32784); acyl-CoA:lyso-phospholipid acyltransferase (ALE1, Q08548); Probable 1-acyl-sn-glycerol-3-phosphate acyltransferase (SLC1, P33333); Lipase 4 (TGL4, P36165); Lysophosphatidic acid:oleoyl-CoA acyltransferase 1 (LOA1, Q06508); Lipase 5 (TGL5, Q12043); CDP-diacylglycerol--glycerol-3-phosphate 3-phosphatidyltransferase (PGS1, P25578); Phosphatidate cytidylyltransferase, mitochondrial (TAM41, P53230); Phosphatidylglycerophosphatase GEP4, mitochondrial (GEP4, P38812); Protein UPS1, mitochondrial (UPS1, Q05776); Mitochondrial distribution and morphology protein 34 (MDM34, P53083); Phosphatidate cytidylyltransferase (CDS1, P38221); Mitochondrial distribution and morphology protein 35 (MDM35, O60200); Maintenance of mitochondrial morphology protein 1 (MMM1, P41800); Mitochondrial distribution and morphology protein 10 (MDM10, P18409); Mitochondrial distribution and morphology protein 12 (MDM12, Q92328); Cardiolipin synthase (CMP-forming) (CRD1, Q07560); lipase Cldp1 (CENPK1137D_3078, N1P9W4); transacylase Taz1p (CENPK1137D_1833, N1NWI7)

Metabolites
(2E)-Hexadecenoyl-CoA; 1-MLCL(0:0/16:0/16:0/16:0); 1-palmitoylglycerol 3-phosphate; 2-MLCL(16:0/16:0/16:0/0:0); CDP-DG(15:0/16:1(9Z)); CDP-DG(16:1(9Z)/23:1(11Z)); CL(15:0/16:1(9Z)/16:1(9Z)/23:1(11Z)); Coenzyme A; Cytidine monophosphate; Cytidine triphosphate; Glycerol 3-phosphate; Glycerone phosphate; Hydrogen Ion; NADP; NADPH; PA(15:0/16:1(9Z)); PG(15:0/16:1(9Z)); PGP(15:0/16:1(9Z)); Palmityl-CoA; Phosphate; Pyrophosphate; Water

References
PMID 8196651, PMID 7961476, PMID 15210723, PMID 7476212, PMID 8789261, PMID 9169874, PMID 11544256, PMID 8196765, PMID 24374639, PMID 7608137, PMID 1332308, PMID 8972579, PMID 8203164